Organism: Homo sapiens

Pathways:
De Novo Triacylglycerol Biosynthesis TG(18:2(9Z,12Z)/22:4(7Z,10Z,13Z,16Z)/22:2(13Z,16Z)) (SMP24331); De Novo Triacylglycerol Biosynthesis TG(18:2(9Z,12Z)/22:4(7Z,10Z,13Z,16Z)/22:4(7Z,10Z,13Z,16Z)) (SMP24332); De Novo Triacylglycerol Biosynthesis TG(18:2(9Z,12Z)/22:4(7Z,10Z,13Z,16Z)/22:5(4Z,7Z,10Z,13Z,16Z)) (SMP24333); De Novo Triacylglycerol Biosynthesis TG(18:2(9Z,12Z)/22:4(7Z,10Z,13Z,16Z)/22:5(7Z,10Z,13Z,16Z,19Z)) (SMP24338); De Novo Triacylglycerol Biosynthesis TG(18:2(9Z,12Z)/22:4(7Z,10Z,13Z,16Z)/22:6(4Z,7Z,10Z,13Z,16Z,19Z)) (SMP24339); De Novo Triacylglycerol Biosynthesis TG(18:2(9Z,12Z)/22:5(4Z,7Z,10Z,13Z,16Z)/18:2(9Z,12Z)) (SMP24340); De Novo Triacylglycerol Biosynthesis TG(18:2(9Z,12Z)/22:5(4Z,7Z,10Z,13Z,16Z)/18:3(6Z,9Z,12Z)) (SMP24341); De Novo Triacylglycerol Biosynthesis TG(18:2(9Z,12Z)/22:5(4Z,7Z,10Z,13Z,16Z)/18:3(9Z,12Z,15Z)) (SMP24346); De Novo Triacylglycerol Biosynthesis TG(18:2(9Z,12Z)/22:5(4Z,7Z,10Z,13Z,16Z)/18:4(6Z,9Z,12Z,15Z)) (SMP24347); De Novo Triacylglycerol Biosynthesis TG(18:2(9Z,12Z)/22:5(4Z,7Z,10Z,13Z,16Z)/20:2(11Z,14Z)) (SMP33289); De Novo Triacylglycerol Biosynthesis TG(18:2(9Z,12Z)/22:5(4Z,7Z,10Z,13Z,16Z)/20:3(8Z,11Z,14Z)) (SMP33290); De Novo Triacylglycerol Biosynthesis TG(18:2(9Z,12Z)/22:5(4Z,7Z,10Z,13Z,16Z)/20:4(5Z,8Z,11Z,14Z)) (SMP24342); De Novo Triacylglycerol Biosynthesis TG(18:2(9Z,12Z)/22:5(4Z,7Z,10Z,13Z,16Z)/20:4(8Z,11Z,14Z,17Z)) (SMP24348); De Novo Triacylglycerol Biosynthesis TG(18:2(9Z,12Z)/22:5(4Z,7Z,10Z,13Z,16Z)/20:5(5Z,8Z,11Z,14Z,17Z)) (SMP24349); De Novo Triacylglycerol Biosynthesis TG(18:2(9Z,12Z)/22:5(4Z,7Z,10Z,13Z,16Z)/22:2(13Z,16Z)) (SMP24343); De Novo Triacylglycerol Biosynthesis TG(18:2(9Z,12Z)/22:5(4Z,7Z,10Z,13Z,16Z)/22:4(7Z,10Z,13Z,16Z)) (SMP24344); De Novo Triacylglycerol Biosynthesis TG(18:2(9Z,12Z)/22:5(4Z,7Z,10Z,13Z,16Z)/22:5(4Z,7Z,10Z,13Z,16Z)) (SMP24345); De Novo Triacylglycerol Biosynthesis TG(18:2(9Z,12Z)/22:5(4Z,7Z,10Z,13Z,16Z)/22:5(7Z,10Z,13Z,16Z,19Z)) (SMP24350); De Novo Triacylglycerol Biosynthesis TG(18:2(9Z,12Z)/22:5(4Z,7Z,10Z,13Z,16Z)/22:6(4Z,7Z,10Z,13Z,16Z,19Z)) (SMP24351); De Novo Triacylglycerol Biosynthesis TG(18:2(9Z,12Z)/22:5(7Z,10Z,13Z,16Z,19Z)/18:2(9Z,12Z)) (SMP24400); De Novo Triacylglycerol Biosynthesis TG(18:2(9Z,12Z)/22:5(7Z,10Z,13Z,16Z,19Z)/18:3(6Z,9Z,12Z)) (SMP24401); De Novo Triacylglycerol Biosynthesis TG(18:2(9Z,12Z)/22:5(7Z,10Z,13Z,16Z,19Z)/18:3(9Z,12Z,15Z)) (SMP24406); De Novo Triacylglycerol Biosynthesis TG(18:2(9Z,12Z)/22:5(7Z,10Z,13Z,16Z,19Z)/18:4(6Z,9Z,12Z,15Z)) (SMP24407); De Novo Triacylglycerol Biosynthesis TG(18:2(9Z,12Z)/22:5(7Z,10Z,13Z,16Z,19Z)/20:2(11Z,14Z)) (SMP33291); De Novo Triacylglycerol Biosynthesis TG(18:2(9Z,12Z)/22:5(7Z,10Z,13Z,16Z,19Z)/20:3(8Z,11Z,14Z)) (SMP33292); De Novo Triacylglycerol Biosynthesis TG(18:2(9Z,12Z)/22:5(7Z,10Z,13Z,16Z,19Z)/20:4(5Z,8Z,11Z,14Z)) (SMP24402); De Novo Triacylglycerol Biosynthesis TG(18:2(9Z,12Z)/22:5(7Z,10Z,13Z,16Z,19Z)/20:4(8Z,11Z,14Z,17Z)) (SMP24408); De Novo Triacylglycerol Biosynthesis TG(18:2(9Z,12Z)/22:5(7Z,10Z,13Z,16Z,19Z)/20:5(5Z,8Z,11Z,14Z,17Z)) (SMP24409); De Novo Triacylglycerol Biosynthesis TG(18:2(9Z,12Z)/22:5(7Z,10Z,13Z,16Z,19Z)/22:2(13Z,16Z)) (SMP24403); De Novo Triacylglycerol Biosynthesis TG(18:2(9Z,12Z)/22:5(7Z,10Z,13Z,16Z,19Z)/22:4(7Z,10Z,13Z,16Z)) (SMP24404); De Novo Triacylglycerol Biosynthesis TG(18:2(9Z,12Z)/22:5(7Z,10Z,13Z,16Z,19Z)/22:5(4Z,7Z,10Z,13Z,16Z)) (SMP24405); De Novo Triacylglycerol Biosynthesis TG(18:2(9Z,12Z)/22:5(7Z,10Z,13Z,16Z,19Z)/22:5(7Z,10Z,13Z,16Z,19Z)) (SMP24410); De Novo Triacylglycerol Biosynthesis TG(18:2(9Z,12Z)/22:5(7Z,10Z,13Z,16Z,19Z)/22:6(4Z,7Z,10Z,13Z,16Z,19Z)) (SMP24411); De Novo Triacylglycerol Biosynthesis TG(18:2(9Z,12Z)/22:6(4Z,7Z,10Z,13Z,16Z,19Z)/18:2(9Z,12Z)) (SMP24412); De Novo Triacylglycerol Biosynthesis TG(18:2(9Z,12Z)/22:6(4Z,7Z,10Z,13Z,16Z,19Z)/18:3(6Z,9Z,12Z)) (SMP24413); De Novo Triacylglycerol Biosynthesis TG(18:2(9Z,12Z)/22:6(4Z,7Z,10Z,13Z,16Z,19Z)/18:3(9Z,12Z,15Z)) (SMP24418); De Novo Triacylglycerol Biosynthesis TG(18:2(9Z,12Z)/22:6(4Z,7Z,10Z,13Z,16Z,19Z)/18:4(6Z,9Z,12Z,15Z)) (SMP24419); De Novo Triacylglycerol Biosynthesis TG(18:2(9Z,12Z)/22:6(4Z,7Z,10Z,13Z,16Z,19Z)/20:2(11Z,14Z)) (SMP33293); De Novo Triacylglycerol Biosynthesis TG(18:2(9Z,12Z)/22:6(4Z,7Z,10Z,13Z,16Z,19Z)/20:3(8Z,11Z,14Z)) (SMP33294); De Novo Triacylglycerol Biosynthesis TG(18:2(9Z,12Z)/22:6(4Z,7Z,10Z,13Z,16Z,19Z)/20:4(5Z,8Z,11Z,14Z)) (SMP24414); De Novo Triacylglycerol Biosynthesis TG(18:2(9Z,12Z)/22:6(4Z,7Z,10Z,13Z,16Z,19Z)/20:4(8Z,11Z,14Z,17Z)) (SMP24420); De Novo Triacylglycerol Biosynthesis TG(18:2(9Z,12Z)/22:6(4Z,7Z,10Z,13Z,16Z,19Z)/20:5(5Z,8Z,11Z,14Z,17Z)) (SMP24421); De Novo Triacylglycerol Biosynthesis TG(18:2(9Z,12Z)/22:6(4Z,7Z,10Z,13Z,16Z,19Z)/22:2(13Z,16Z)) (SMP24415); De Novo Triacylglycerol Biosynthesis TG(18:2(9Z,12Z)/22:6(4Z,7Z,10Z,13Z,16Z,19Z)/22:4(7Z,10Z,13Z,16Z)) (SMP24416); De Novo Triacylglycerol Biosynthesis TG(18:2(9Z,12Z)/22:6(4Z,7Z,10Z,13Z,16Z,19Z)/22:5(4Z,7Z,10Z,13Z,16Z)) (SMP24417); De Novo Triacylglycerol Biosynthesis TG(18:2(9Z,12Z)/22:6(4Z,7Z,10Z,13Z,16Z,19Z)/22:5(7Z,10Z,13Z,16Z,19Z)) (SMP24422); De Novo Triacylglycerol Biosynthesis TG(18:2(9Z,12Z)/22:6(4Z,7Z,10Z,13Z,16Z,19Z)/22:6(4Z,7Z,10Z,13Z,16Z,19Z)) (SMP24423); De Novo Triacylglycerol Biosynthesis TG(18:2(9Z,12Z)/24:0/18:2(9Z,12Z)) (SMP24190); De Novo Triacylglycerol Biosynthesis TG(18:2(9Z,12Z)/24:0/18:3(6Z,9Z,12Z)) (SMP24191); De Novo Triacylglycerol Biosynthesis TG(18:2(9Z,12Z)/24:0/18:3(9Z,12Z,15Z)) (SMP24196); De Novo Triacylglycerol Biosynthesis TG(18:2(9Z,12Z)/24:0/18:4(6Z,9Z,12Z,15Z)) (SMP24197); De Novo Triacylglycerol Biosynthesis TG(18:2(9Z,12Z)/24:0/20:2(11Z,14Z)) (SMP33295); De Novo Triacylglycerol Biosynthesis TG(18:2(9Z,12Z)/24:0/20:3(8Z,11Z,14Z)) (SMP33296); De Novo Triacylglycerol Biosynthesis TG(18:2(9Z,12Z)/24:0/20:4(5Z,8Z,11Z,14Z)) (SMP24192); De Novo Triacylglycerol Biosynthesis TG(18:2(9Z,12Z)/24:0/20:4(8Z,11Z,14Z,17Z)) (SMP24198); De Novo Triacylglycerol Biosynthesis TG(18:2(9Z,12Z)/24:0/20:5(5Z,8Z,11Z,14Z,17Z)) (SMP24199); De Novo Triacylglycerol Biosynthesis TG(18:2(9Z,12Z)/24:0/22:2(13Z,16Z)) (SMP24193); De Novo Triacylglycerol Biosynthesis TG(18:2(9Z,12Z)/24:0/22:4(7Z,10Z,13Z,16Z)) (SMP24194); De Novo Triacylglycerol Biosynthesis TG(18:2(9Z,12Z)/24:0/22:5(4Z,7Z,10Z,13Z,16Z)) (SMP24195); De Novo Triacylglycerol Biosynthesis TG(18:2(9Z,12Z)/24:0/22:5(7Z,10Z,13Z,16Z,19Z)) (SMP24200); De Novo Triacylglycerol Biosynthesis TG(18:2(9Z,12Z)/24:0/22:6(4Z,7Z,10Z,13Z,16Z,19Z)) (SMP24201); De Novo Triacylglycerol Biosynthesis TG(18:2(9Z,12Z)/24:1(15Z)/18:2(9Z,12Z)) (SMP24277); De Novo Triacylglycerol Biosynthesis TG(18:2(9Z,12Z)/24:1(15Z)/18:3(6Z,9Z,12Z)) (SMP24278); De Novo Triacylglycerol Biosynthesis TG(18:2(9Z,12Z)/24:1(15Z)/18:3(9Z,12Z,15Z)) (SMP24283); De Novo Triacylglycerol Biosynthesis TG(18:2(9Z,12Z)/24:1(15Z)/18:4(6Z,9Z,12Z,15Z)) (SMP24284); De Novo Triacylglycerol Biosynthesis TG(18:2(9Z,12Z)/24:1(15Z)/20:2(11Z,14Z)) (SMP33297); De Novo Triacylglycerol Biosynthesis TG(18:2(9Z,12Z)/24:1(15Z)/20:3(8Z,11Z,14Z)) (SMP33298); De Novo Triacylglycerol Biosynthesis TG(18:2(9Z,12Z)/24:1(15Z)/20:4(5Z,8Z,11Z,14Z)) (SMP24279); De Novo Triacylglycerol Biosynthesis TG(18:2(9Z,12Z)/24:1(15Z)/20:4(8Z,11Z,14Z,17Z)) (SMP24285); De Novo Triacylglycerol Biosynthesis TG(18:2(9Z,12Z)/24:1(15Z)/20:5(5Z,8Z,11Z,14Z,17Z)) (SMP24286); De Novo Triacylglycerol Biosynthesis TG(18:2(9Z,12Z)/24:1(15Z)/22:2(13Z,16Z)) (SMP24280); De Novo Triacylglycerol Biosynthesis TG(18:2(9Z,12Z)/24:1(15Z)/22:4(7Z,10Z,13Z,16Z)) (SMP24281); De Novo Triacylglycerol Biosynthesis TG(18:2(9Z,12Z)/24:1(15Z)/22:5(4Z,7Z,10Z,13Z,16Z)) (SMP24282); De Novo Triacylglycerol Biosynthesis TG(18:2(9Z,12Z)/24:1(15Z)/22:5(7Z,10Z,13Z,16Z,19Z)) (SMP24287); De Novo Triacylglycerol Biosynthesis TG(18:2(9Z,12Z)/24:1(15Z)/22:6(4Z,7Z,10Z,13Z,16Z,19Z)) (SMP24288); De Novo Triacylglycerol Biosynthesis TG(18:3(6Z,9Z,12Z)/14:0/18:3(6Z,9Z,12Z)) (SMP24424); De Novo Triacylglycerol Biosynthesis TG(18:3(6Z,9Z,12Z)/14:0/18:3(9Z,12Z,15Z)) (SMP24429); De Novo Triacylglycerol Biosynthesis TG(18:3(6Z,9Z,12Z)/14:0/18:4(6Z,9Z,12Z,15Z)) (SMP24430); De Novo Triacylglycerol Biosynthesis TG(18:3(6Z,9Z,12Z)/14:0/20:2(11Z,14Z)) (SMP33299); De Novo Triacylglycerol Biosynthesis TG(18:3(6Z,9Z,12Z)/14:0/20:3(8Z,11Z,14Z)) (SMP33300); De Novo Triacylglycerol Biosynthesis TG(18:3(6Z,9Z,12Z)/14:0/20:4(5Z,8Z,11Z,14Z)) (SMP24425); De Novo Triacylglycerol Biosynthesis TG(18:3(6Z,9Z,12Z)/14:0/20:4(8Z,11Z,14Z,17Z)) (SMP24431); De Novo Triacylglycerol Biosynthesis TG(18:3(6Z,9Z,12Z)/14:0/20:5(5Z,8Z,11Z,14Z,17Z)) (SMP24432); De Novo Triacylglycerol Biosynthesis TG(18:3(6Z,9Z,12Z)/14:0/22:2(13Z,16Z)) (SMP24426); De Novo Triacylglycerol Biosynthesis TG(18:3(6Z,9Z,12Z)/14:0/22:4(7Z,10Z,13Z,16Z)) (SMP24427); De Novo Triacylglycerol Biosynthesis TG(18:3(6Z,9Z,12Z)/14:0/22:5(4Z,7Z,10Z,13Z,16Z)) (SMP24428); De Novo Triacylglycerol Biosynthesis TG(18:3(6Z,9Z,12Z)/14:0/22:5(7Z,10Z,13Z,16Z,19Z)) (SMP24433); De Novo Triacylglycerol Biosynthesis TG(18:3(6Z,9Z,12Z)/14:0/22:6(4Z,7Z,10Z,13Z,16Z,19Z)) (SMP24434); De Novo Triacylglycerol Biosynthesis TG(18:3(6Z,9Z,12Z)/14:1(9Z)/18:3(6Z,9Z,12Z)) (SMP24501); De Novo Triacylglycerol Biosynthesis TG(18:3(6Z,9Z,12Z)/14:1(9Z)/18:3(9Z,12Z,15Z)) (SMP24506); De Novo Triacylglycerol Biosynthesis TG(18:3(6Z,9Z,12Z)/14:1(9Z)/18:4(6Z,9Z,12Z,15Z)) (SMP24507); De Novo Triacylglycerol Biosynthesis TG(18:3(6Z,9Z,12Z)/14:1(9Z)/20:2(11Z,14Z)) (SMP33301); De Novo Triacylglycerol Biosynthesis TG(18:3(6Z,9Z,12Z)/14:1(9Z)/20:3(8Z,11Z,14Z)) (SMP33302); De Novo Triacylglycerol Biosynthesis TG(18:3(6Z,9Z,12Z)/14:1(9Z)/20:4(5Z,8Z,11Z,14Z)) (SMP24502); De Novo Triacylglycerol Biosynthesis TG(18:3(6Z,9Z,12Z)/14:1(9Z)/20:4(8Z,11Z,14Z,17Z)) (SMP24508); De Novo Triacylglycerol Biosynthesis TG(18:3(6Z,9Z,12Z)/14:1(9Z)/20:5(5Z,8Z,11Z,14Z,17Z)) (SMP24509); De Novo Triacylglycerol Biosynthesis TG(18:3(6Z,9Z,12Z)/14:1(9Z)/22:2(13Z,16Z)) (SMP24503); De Novo Triacylglycerol Biosynthesis TG(18:3(6Z,9Z,12Z)/14:1(9Z)/22:4(7Z,10Z,13Z,16Z)) (SMP24504); De Novo Triacylglycerol Biosynthesis TG(18:3(6Z,9Z,12Z)/14:1(9Z)/22:5(4Z,7Z,10Z,13Z,16Z)) (SMP24505); De Novo Triacylglycerol Biosynthesis TG(18:3(6Z,9Z,12Z)/14:1(9Z)/22:5(7Z,10Z,13Z,16Z,19Z)) (SMP24510); De Novo Triacylglycerol Biosynthesis TG(18:3(6Z,9Z,12Z)/14:1(9Z)/22:6(4Z,7Z,10Z,13Z,16Z,19Z)) (SMP24511); De Novo Triacylglycerol Biosynthesis TG(18:3(6Z,9Z,12Z)/15:0/18:3(6Z,9Z,12Z)) (SMP24435); De Novo Triacylglycerol Biosynthesis TG(18:3(6Z,9Z,12Z)/15:0/18:3(9Z,12Z,15Z)) (SMP24440); De Novo Triacylglycerol Biosynthesis TG(18:3(6Z,9Z,12Z)/15:0/18:4(6Z,9Z,12Z,15Z)) (SMP24441); De Novo Triacylglycerol Biosynthesis TG(18:3(6Z,9Z,12Z)/15:0/20:2(11Z,14Z)) (SMP33303); De Novo Triacylglycerol Biosynthesis TG(18:3(6Z,9Z,12Z)/15:0/20:3(8Z,11Z,14Z)) (SMP33304); De Novo Triacylglycerol Biosynthesis TG(18:3(6Z,9Z,12Z)/15:0/20:4(5Z,8Z,11Z,14Z)) (SMP24436); De Novo Triacylglycerol Biosynthesis TG(18:3(6Z,9Z,12Z)/15:0/20:4(8Z,11Z,14Z,17Z)) (SMP24442); De Novo Triacylglycerol Biosynthesis TG(18:3(6Z,9Z,12Z)/15:0/20:5(5Z,8Z,11Z,14Z,17Z)) (SMP24443); De Novo Triacylglycerol Biosynthesis TG(18:3(6Z,9Z,12Z)/15:0/22:2(13Z,16Z)) (SMP24437); De Novo Triacylglycerol Biosynthesis TG(18:3(6Z,9Z,12Z)/15:0/22:4(7Z,10Z,13Z,16Z)) (SMP24438); De Novo Triacylglycerol Biosynthesis TG(18:3(6Z,9Z,12Z)/15:0/22:5(4Z,7Z,10Z,13Z,16Z)) (SMP24439); De Novo Triacylglycerol Biosynthesis TG(18:3(6Z,9Z,12Z)/15:0/22:5(7Z,10Z,13Z,16Z,19Z)) (SMP24444); De Novo Triacylglycerol Biosynthesis TG(18:3(6Z,9Z,12Z)/15:0/22:6(4Z,7Z,10Z,13Z,16Z,19Z)) (SMP24445); De Novo Triacylglycerol Biosynthesis TG(18:3(6Z,9Z,12Z)/16:0/18:3(6Z,9Z,12Z)) (SMP24446); De Novo Triacylglycerol Biosynthesis TG(18:3(6Z,9Z,12Z)/16:0/18:3(9Z,12Z,15Z)) (SMP24451); De Novo Triacylglycerol Biosynthesis TG(18:3(6Z,9Z,12Z)/16:0/18:4(6Z,9Z,12Z,15Z)) (SMP24452); De Novo Triacylglycerol Biosynthesis TG(18:3(6Z,9Z,12Z)/16:0/20:2(11Z,14Z)) (SMP33305); De Novo Triacylglycerol Biosynthesis TG(18:3(6Z,9Z,12Z)/16:0/20:3(8Z,11Z,14Z)) (SMP33306); De Novo Triacylglycerol Biosynthesis TG(18:3(6Z,9Z,12Z)/16:0/20:4(5Z,8Z,11Z,14Z)) (SMP24447); De Novo Triacylglycerol Biosynthesis TG(18:3(6Z,9Z,12Z)/16:0/20:4(8Z,11Z,14Z,17Z)) (SMP24453); De Novo Triacylglycerol Biosynthesis TG(18:3(6Z,9Z,12Z)/16:0/20:5(5Z,8Z,11Z,14Z,17Z)) (SMP24454); De Novo Triacylglycerol Biosynthesis TG(18:3(6Z,9Z,12Z)/16:0/22:2(13Z,16Z)) (SMP24448); De Novo Triacylglycerol Biosynthesis TG(18:3(6Z,9Z,12Z)/16:0/22:4(7Z,10Z,13Z,16Z)) (SMP24449); De Novo Triacylglycerol Biosynthesis TG(18:3(6Z,9Z,12Z)/16:0/22:5(4Z,7Z,10Z,13Z,16Z)) (SMP24450); De Novo Triacylglycerol Biosynthesis TG(18:3(6Z,9Z,12Z)/16:0/22:5(7Z,10Z,13Z,16Z,19Z)) (SMP24455); De Novo Triacylglycerol Biosynthesis TG(18:3(6Z,9Z,12Z)/16:0/22:6(4Z,7Z,10Z,13Z,16Z,19Z)) (SMP24456); De Novo Triacylglycerol Biosynthesis TG(18:3(6Z,9Z,12Z)/16:1(9Z)/18:3(6Z,9Z,12Z)) (SMP24512); De Novo Triacylglycerol Biosynthesis TG(18:3(6Z,9Z,12Z)/16:1(9Z)/18:3(9Z,12Z,15Z)) (SMP24517); De Novo Triacylglycerol Biosynthesis TG(18:3(6Z,9Z,12Z)/16:1(9Z)/18:4(6Z,9Z,12Z,15Z)) (SMP24518); De Novo Triacylglycerol Biosynthesis TG(18:3(6Z,9Z,12Z)/16:1(9Z)/20:2(11Z,14Z)) (SMP33307); De Novo Triacylglycerol Biosynthesis TG(18:3(6Z,9Z,12Z)/16:1(9Z)/20:3(8Z,11Z,14Z)) (SMP33308); De Novo Triacylglycerol Biosynthesis TG(18:3(6Z,9Z,12Z)/16:1(9Z)/20:4(5Z,8Z,11Z,14Z)) (SMP24513); De Novo Triacylglycerol Biosynthesis TG(18:3(6Z,9Z,12Z)/16:1(9Z)/20:4(8Z,11Z,14Z,17Z)) (SMP24519); De Novo Triacylglycerol Biosynthesis TG(18:3(6Z,9Z,12Z)/16:1(9Z)/20:5(5Z,8Z,11Z,14Z,17Z)) (SMP24520); De Novo Triacylglycerol Biosynthesis TG(18:3(6Z,9Z,12Z)/16:1(9Z)/22:2(13Z,16Z)) (SMP24514); De Novo Triacylglycerol Biosynthesis TG(18:3(6Z,9Z,12Z)/16:1(9Z)/22:4(7Z,10Z,13Z,16Z)) (SMP24515); De Novo Triacylglycerol Biosynthesis TG(18:3(6Z,9Z,12Z)/16:1(9Z)/22:5(4Z,7Z,10Z,13Z,16Z)) (SMP24516); De Novo Triacylglycerol Biosynthesis TG(18:3(6Z,9Z,12Z)/16:1(9Z)/22:5(7Z,10Z,13Z,16Z,19Z)) (SMP24521); De Novo Triacylglycerol Biosynthesis TG(18:3(6Z,9Z,12Z)/16:1(9Z)/22:6(4Z,7Z,10Z,13Z,16Z,19Z)) (SMP24522); De Novo Triacylglycerol Biosynthesis TG(18:3(6Z,9Z,12Z)/18:0/18:3(6Z,9Z,12Z)) (SMP24457); De Novo Triacylglycerol Biosynthesis TG(18:3(6Z,9Z,12Z)/18:0/18:3(9Z,12Z,15Z)) (SMP24462); De Novo Triacylglycerol Biosynthesis TG(18:3(6Z,9Z,12Z)/18:0/18:4(6Z,9Z,12Z,15Z)) (SMP24463); De Novo Triacylglycerol Biosynthesis TG(18:3(6Z,9Z,12Z)/18:0/20:2(11Z,14Z)) (SMP33309); De Novo Triacylglycerol Biosynthesis TG(18:3(6Z,9Z,12Z)/18:0/20:3(8Z,11Z,14Z)) (SMP33310); De Novo Triacylglycerol Biosynthesis TG(18:3(6Z,9Z,12Z)/18:0/20:4(5Z,8Z,11Z,14Z)) (SMP24458); De Novo Triacylglycerol Biosynthesis TG(18:3(6Z,9Z,12Z)/18:0/20:4(8Z,11Z,14Z,17Z)) (SMP24464); De Novo Triacylglycerol Biosynthesis TG(18:3(6Z,9Z,12Z)/18:0/20:5(5Z,8Z,11Z,14Z,17Z)) (SMP24465); De Novo Triacylglycerol Biosynthesis TG(18:3(6Z,9Z,12Z)/18:0/22:2(13Z,16Z)) (SMP24459); De Novo Triacylglycerol Biosynthesis TG(18:3(6Z,9Z,12Z)/18:0/22:4(7Z,10Z,13Z,16Z)) (SMP24460); De Novo Triacylglycerol Biosynthesis TG(18:3(6Z,9Z,12Z)/18:0/22:5(4Z,7Z,10Z,13Z,16Z)) (SMP24461); De Novo Triacylglycerol Biosynthesis TG(18:3(6Z,9Z,12Z)/18:0/22:5(7Z,10Z,13Z,16Z,19Z)) (SMP24466); De Novo Triacylglycerol Biosynthesis TG(18:3(6Z,9Z,12Z)/18:0/22:6(4Z,7Z,10Z,13Z,16Z,19Z)) (SMP24467); De Novo Triacylglycerol Biosynthesis TG(18:3(6Z,9Z,12Z)/18:1(11Z)/18:3(6Z,9Z,12Z)) (SMP24523); De Novo Triacylglycerol Biosynthesis TG(18:3(6Z,9Z,12Z)/18:1(11Z)/18:3(9Z,12Z,15Z)) (SMP24528); De Novo Triacylglycerol Biosynthesis TG(18:3(6Z,9Z,12Z)/18:1(11Z)/18:4(6Z,9Z,12Z,15Z)) (SMP24529); De Novo Triacylglycerol Biosynthesis TG(18:3(6Z,9Z,12Z)/18:1(11Z)/20:2(11Z,14Z)) (SMP33311); De Novo Triacylglycerol Biosynthesis TG(18:3(6Z,9Z,12Z)/18:1(11Z)/20:3(8Z,11Z,14Z)) (SMP33312); De Novo Triacylglycerol Biosynthesis TG(18:3(6Z,9Z,12Z)/18:1(11Z)/20:4(5Z,8Z,11Z,14Z)) (SMP24524); De Novo Triacylglycerol Biosynthesis TG(18:3(6Z,9Z,12Z)/18:1(11Z)/20:4(8Z,11Z,14Z,17Z)) (SMP24530); De Novo Triacylglycerol Biosynthesis TG(18:3(6Z,9Z,12Z)/18:1(11Z)/20:5(5Z,8Z,11Z,14Z,17Z)) (SMP24531); De Novo Triacylglycerol Biosynthesis TG(18:3(6Z,9Z,12Z)/18:1(11Z)/22:2(13Z,16Z)) (SMP24525); De Novo Triacylglycerol Biosynthesis TG(18:3(6Z,9Z,12Z)/18:1(11Z)/22:4(7Z,10Z,13Z,16Z)) (SMP24526); De Novo Triacylglycerol Biosynthesis TG(18:3(6Z,9Z,12Z)/18:1(11Z)/22:5(4Z,7Z,10Z,13Z,16Z)) (SMP24527); De Novo Triacylglycerol Biosynthesis TG(18:3(6Z,9Z,12Z)/18:1(11Z)/22:5(7Z,10Z,13Z,16Z,19Z)) (SMP24532); De Novo Triacylglycerol Biosynthesis TG(18:3(6Z,9Z,12Z)/18:1(11Z)/22:6(4Z,7Z,10Z,13Z,16Z,19Z)) (SMP24533); De Novo Triacylglycerol Biosynthesis TG(18:3(6Z,9Z,12Z)/18:1(9Z)/18:3(6Z,9Z,12Z)) (SMP24534); De Novo Triacylglycerol Biosynthesis TG(18:3(6Z,9Z,12Z)/18:1(9Z)/18:3(9Z,12Z,15Z)) (SMP24539); De Novo Triacylglycerol Biosynthesis TG(18:3(6Z,9Z,12Z)/18:1(9Z)/18:4(6Z,9Z,12Z,15Z)) (SMP24540); De Novo Triacylglycerol Biosynthesis TG(18:3(6Z,9Z,12Z)/18:1(9Z)/20:2(11Z,14Z)) (SMP33313); De Novo Triacylglycerol Biosynthesis TG(18:3(6Z,9Z,12Z)/18:1(9Z)/20:3(8Z,11Z,14Z)) (SMP33314); De Novo Triacylglycerol Biosynthesis TG(18:3(6Z,9Z,12Z)/18:1(9Z)/20:4(5Z,8Z,11Z,14Z)) (SMP24535); De Novo Triacylglycerol Biosynthesis TG(18:3(6Z,9Z,12Z)/18:1(9Z)/20:4(8Z,11Z,14Z,17Z)) (SMP24541); De Novo Triacylglycerol Biosynthesis TG(18:3(6Z,9Z,12Z)/18:1(9Z)/20:5(5Z,8Z,11Z,14Z,17Z)) (SMP24542); De Novo Triacylglycerol Biosynthesis TG(18:3(6Z,9Z,12Z)/18:1(9Z)/22:2(13Z,16Z)) (SMP24536); De Novo Triacylglycerol Biosynthesis TG(18:3(6Z,9Z,12Z)/18:1(9Z)/22:4(7Z,10Z,13Z,16Z)) (SMP24537); De Novo Triacylglycerol Biosynthesis TG(18:3(6Z,9Z,12Z)/18:1(9Z)/22:5(4Z,7Z,10Z,13Z,16Z)) (SMP24538); De Novo Triacylglycerol Biosynthesis TG(18:3(6Z,9Z,12Z)/18:1(9Z)/22:5(7Z,10Z,13Z,16Z,19Z)) (SMP24543); De Novo Triacylglycerol Biosynthesis TG(18:3(6Z,9Z,12Z)/18:1(9Z)/22:6(4Z,7Z,10Z,13Z,16Z,19Z)) (SMP24544); De Novo Triacylglycerol Biosynthesis TG(18:3(6Z,9Z,12Z)/18:2(9Z,12Z)/18:3(6Z,9Z,12Z)) (SMP24589); De Novo Triacylglycerol Biosynthesis TG(18:3(6Z,9Z,12Z)/18:2(9Z,12Z)/18:3(9Z,12Z,15Z)) (SMP24594); De Novo Triacylglycerol Biosynthesis TG(18:3(6Z,9Z,12Z)/18:2(9Z,12Z)/18:4(6Z,9Z,12Z,15Z)) (SMP24595); De Novo Triacylglycerol Biosynthesis TG(18:3(6Z,9Z,12Z)/18:2(9Z,12Z)/20:2(11Z,14Z)) (SMP33315); De Novo Triacylglycerol Biosynthesis TG(18:3(6Z,9Z,12Z)/18:2(9Z,12Z)/20:3(8Z,11Z,14Z)) (SMP33316); De Novo Triacylglycerol Biosynthesis TG(18:3(6Z,9Z,12Z)/18:2(9Z,12Z)/20:4(5Z,8Z,11Z,14Z)) (SMP24590); De Novo Triacylglycerol Biosynthesis TG(18:3(6Z,9Z,12Z)/18:2(9Z,12Z)/20:4(8Z,11Z,14Z,17Z)) (SMP24596); De Novo Triacylglycerol Biosynthesis TG(18:3(6Z,9Z,12Z)/18:2(9Z,12Z)/20:5(5Z,8Z,11Z,14Z,17Z)) (SMP24597); De Novo Triacylglycerol Biosynthesis TG(18:3(6Z,9Z,12Z)/18:2(9Z,12Z)/22:2(13Z,16Z)) (SMP24591); De Novo Triacylglycerol Biosynthesis TG(18:3(6Z,9Z,12Z)/18:2(9Z,12Z)/22:4(7Z,10Z,13Z,16Z)) (SMP24592); De Novo Triacylglycerol Biosynthesis TG(18:3(6Z,9Z,12Z)/18:2(9Z,12Z)/22:5(4Z,7Z,10Z,13Z,16Z)) (SMP24593); De Novo Triacylglycerol Biosynthesis TG(18:3(6Z,9Z,12Z)/18:2(9Z,12Z)/22:5(7Z,10Z,13Z,16Z,19Z)) (SMP24598); De Novo Triacylglycerol Biosynthesis TG(18:3(6Z,9Z,12Z)/18:2(9Z,12Z)/22:6(4Z,7Z,10Z,13Z,16Z,19Z)) (SMP24599); De Novo Triacylglycerol Biosynthesis TG(18:3(6Z,9Z,12Z)/18:3(6Z,9Z,12Z)/18:3(6Z,9Z,12Z)) (SMP24600); De Novo Triacylglycerol Biosynthesis TG(18:3(6Z,9Z,12Z)/18:3(6Z,9Z,12Z)/18:3(9Z,12Z,15Z)) (SMP24605); De Novo Triacylglycerol Biosynthesis TG(18:3(6Z,9Z,12Z)/18:3(6Z,9Z,12Z)/18:4(6Z,9Z,12Z,15Z)) (SMP24606); De Novo Triacylglycerol Biosynthesis TG(18:3(6Z,9Z,12Z)/18:3(6Z,9Z,12Z)/20:2(11Z,14Z)) (SMP33317); De Novo Triacylglycerol Biosynthesis TG(18:3(6Z,9Z,12Z)/18:3(6Z,9Z,12Z)/20:3(8Z,11Z,14Z)) (SMP33318); De Novo Triacylglycerol Biosynthesis TG(18:3(6Z,9Z,12Z)/18:3(6Z,9Z,12Z)/20:4(5Z,8Z,11Z,14Z)) (SMP24601); De Novo Triacylglycerol Biosynthesis TG(18:3(6Z,9Z,12Z)/18:3(6Z,9Z,12Z)/20:4(8Z,11Z,14Z,17Z)) (SMP24607); De Novo Triacylglycerol Biosynthesis TG(18:3(6Z,9Z,12Z)/18:3(6Z,9Z,12Z)/20:5(5Z,8Z,11Z,14Z,17Z)) (SMP24608)

Protein: Glycerol-3-phosphate acyltransferase 1, mitochondrial (gene GPAM, UniProt Q9HCL2, HMDBP00838, locus 10q25.2); also called GPAT-1 (part 105 of 163)